Phenylalanine metabolism in Homo sapiens
Subsystem of blankName (saracardoso/Metabolic_Models), a genome-scale metabolic model of Homo sapiens. It holds 6 reactions and 3 genes.

- AKG + phenylalanine => glutamate + phenylpyruvate in the mitochondria. Phenylalanine Transaminase, Mitochondrial (EC 2.6.1.58), encoded by GOT2 or TAT. Closed in the default model.
- NAD+ + Phenyllactate => H+ + NADH + phenylpyruvate in the cytosol. Formation of Phenyl-Lactate (EC 1.1.1.28), no gene assigned. Closed in the default model.
- H+ + NADPH + O2 + 3-(3-Hydroxy-Phenyl)Propionate => H2O + NADP+ + 3-(3-Hydroxy-Phenyl)Propionate Hydroxy Derivative in the cytosol. Hydroxylation of 3- (3-Hydroxyphenyl)Propionate (EC 3.1.1.4), no gene assigned. PMID 11375750.
- UDP-glucuronate + 3-(3-Hydroxy-Phenyl)Propionate Hydroxy Derivative => H+ + UDP + 3-(3-Hydroxy-Phenyl)Propionate Hydroxy Derivative Glucuronide in the cytosol. Glucuronidation of 3- (3-Hydroxyphenyl)Propionate Hydroxy Derivative, no gene assigned. PMID 11375750.
- ATP + CoA + phenylacetate => AMP + PPi + phenylacetyl-CoA in the mitochondria. Phenylacetate Coenzyme A Ligase, Mitochondrial, no gene assigned. Closed in the default model.
- glycine + phenylacetyl-CoA => CoA + H+ + phenylacetylglycine in the mitochondria. Glycine-N-Acetyltransferase, encoded by GLYAT. PMID 18854818, 21591676. Closed in the default model.